NAD metabolism in Acinetobacter baumannii OIFC035
Subsystem of AGORA2 Acinetobacter baumannii OIFC035, a genome-scale metabolic model of Acinetobacter baumannii OIFC035, version 2.01. It holds 19 reactions and 19 genes.

- L-aspartate + Water + O2 → Hydrogen peroxide + Ammonium + Oxaloacetate in the cytosol. L-aspartate oxidase (EC 1.4.3.16), encoded by ACIN5035_RS07615.
- L-aspartate + Fumarate → proton + Iminoaspartate + Succinate in the cytosol. L-aspartate oxidase (EC 1.4.3.16), no gene assigned.
- Dihydroxyacetone phosphate + Iminoaspartate → 2 Water + hydrogenphosphate + quinolinate(2-) in the cytosol. quinolinate synthase (EC 4.1.99.-), encoded by 903926.3.3292.peg.
- 2 proton + 5-Phospho-alpha-D-ribose 1-diphosphate + quinolinate(2-) → Carbon dioxide + Nicotinate D-ribonucleotide + Diphosphate in the cytosol. Nicotinate-Nucleotide Diphosphorylase (Carboxylating) (EC 2.4.2.19), encoded by 903926.3.2556.peg.
- ATP + proton + Nicotinate D-ribonucleotide → Deamino-NAD+ + Diphosphate in the cytosol. Nicotinate-Nucleotide Adenylyltransferase (EC 2.7.7.1, 2.7.7.18), encoded by 903926.3.633_6.peg.
- ATP + Deamino-NAD+ + Ammonium → AMP + proton + Nicotinamide adenine dinucleotide + Diphosphate in the cytosol. NAD synthase (nh3) (EC 6.3.1.5, 6.3.5.1), encoded by 903926.3.3155.peg.
- ATP + Deamino-NAD+ + L-glutamine + Water → AMP + L-glutamate + proton + Nicotinamide adenine dinucleotide + Diphosphate in the cytosol. NAD Synthase (Glutamine-Hydrolysing) (EC 6.3.5.1), encoded by ACIN5035_RS19950.
- 5,6-Dimethylbenzimidazole + Nicotinate D-ribonucleotide → N1-(5-Phospho-alpha-D-ribosyl)-5,6-dimethylbenzimidazole + proton + Nicotinate in the cytosol. Nicotinate-nucleotide dimethylbenzimidazole phosphoribosyltransferase (EC 2.4.2.21), encoded by ACIN5035_RS18175.
- proton + Nicotinate + 5-Phospho-alpha-D-ribose 1-diphosphate → Nicotinate D-ribonucleotide + Diphosphate in the cytosol. NAPRTase (EC 2.4.2.11), encoded by ACIN5035_RS08545.
- Water + Nicotinate D-ribonucleotide → Nicotinate D-ribonucleoside + hydrogenphosphate in the cytosol. Nicotinate D-Ribonucleotide Phosphohydrolase (EC 3.1.3.-, 3.1.3.5), encoded by ACIN5035_RS18720.
- proton + Nicotinate + alpha-D-Ribose 1-phosphate ⇌ Nicotinate D-ribonucleoside + hydrogenphosphate in the cytosol. nucleotide phosphatase (EC 2.4.2.1), encoded by ACIN5035_RS08335.
- L-aspartate + O2 → Hydrogen peroxide + proton + Iminoaspartate in the cytosol. L-aspartate oxidase (EC 1.4.3.16), encoded by 903926.3.613.peg.
- ATP + Nicotinamide adenine dinucleotide → ADP + proton + Nicotinamide adenine dinucleotide phosphate in the cytosol. NAD Kinase (EC 2.7.1.23), encoded by ACIN5035_RS06545.
- dTTP + Nicotinamide adenine dinucleotide → dTDP + proton + Nicotinamide adenine dinucleotide phosphate in the cytosol. NAD kinase (dTTP) (EC 2.7.1.23), encoded by ACIN5035_RS06545.
- hydrogenphosphate + N-Ribosylnicotinamide ⇌ proton + Nicotinamide + alpha-D-Ribose 1-phosphate in the cytosol. Purine-Nucleoside Phosphorylase (EC 2.4.2.-, 2.4.2.1), encoded by ACIN5035_RS08335.
- proton + Nicotinamide + 5-Phospho-alpha-D-ribose 1-diphosphate → NMN + Diphosphate in the cytosol. Nicotinamide Ribotide (NMN) Synthetase (EC 2.4.2.12), encoded by ACIN5035_RS18955.
- ATP + proton + NMN → Nicotinamide adenine dinucleotide + Diphosphate in the cytosol. nicotinamide-nucleotide adenylyltransferase (EC 2.7.7.1, 2.7.7.18), encoded by ACIN5035_RS07710.
- Water + Nicotinamide → Nicotinate + Ammonium in the cytosol. nicotinamidase (EC 3.5.1.19), encoded by ACIN5035_RS08320.
- Nicotinamide adenine dinucleotide + Nicotinamide adenine dinucleotide phosphate - reduced ⇌ Nicotinamide adenine dinucleotide - reduced + Nicotinamide adenine dinucleotide phosphate in the cytosol. NAD(P) transhydrogenase (B-specific) (EC 1.6.1.1), encoded by ACIN5035_RS06765 or (ACIN5035_RS13045 or ACIN5035_RS13040) or ACIN5035_RS13050.

Genes: ACIN5035_RS07615, 903926.3.613.peg, ACIN5035_RS06545, 903926.3.3155.peg, ACIN5035_RS19950, ACIN5035_RS08545, ACIN5035_RS07710, ACIN5035_RS18955, ACIN5035_RS08320, 903926.3.633_6.peg, ACIN5035_RS18175, 903926.3.2556.peg, ACIN5035_RS08335, ACIN5035_RS18720, 903926.3.3292.peg, ACIN5035_RS06765, ACIN5035_RS13045, ACIN5035_RS13040, ACIN5035_RS13050